Methane metabolism - Bacillus cereus G9842
KEGG pathway bcg00680
Organism: Bacillus cereus G9842 (Prokaryotes > Bacteria > Bacilli > Bacillus)
Projected from a reference pathway through KEGG orthologs, so not all of it need apply to this organism.
Class: Metabolism > Energy metabolism

Methane is metabolized principally by methanotrophs and methanogens in the global carbon cycle. Methanotrophs consume methane as the only source of carbon, while methanogens produce methane as a metabolic byproduct. Methylotrophs, which are microorganisms that can obtain energy for growth by oxidizing one-carbon compounds, such as methanol and methane, are situated between methanotrophs and methanogens. Methanogens can obtain energy for growth by converting a limited number of substrates to methane under anaerobic conditions. Three types of methanogenic pathways are known: CO2 to methane, methanol to methane, and acetate to methane. Methanogens use 2-mercaptoethanesulfonate (CoM; coenzyme M) as the terminal methyl carrier in methanogenesis and have four enzymes for CoM biosynthesis. Coenzyme B-Coenzyme M heterodisulfide reductase (Hdr), requiring for the final reaction steps of methanogenic pathway, is divided into two types: cytoplasmic HdrABC in most methanogens and membrane-bound HdrED in Methanosarcina species. In methanotrophs and methyltrophs methane is oxidized to form formaldehyde, which is at the diverging point for further oxidation to CO2 for energy source and assimilation for biosynthesis. There are three pathways that convert formaldehyde to C2 or C3 compounds: serine pathway, ribulose monophosphate pathway, and xylulose monophosphate pathway. The first two pathways are found in prokaryotes and the third is found in yeast. As a special case of methylotrophs, various amines can be used as carbon sources in trimethylamine metabolism.

Formaldehyde assimilation, xylulose monophosphate pathway (module M00344, partly present):
1. Formaldehyde => Glycerone. Reaction R01440. No gene is listed for this step.
2. Glycerone => Glycerone phosphate. ATP + Glycerone <=> ADP + Glycerone phosphate (R01011, EC 2.7.1.29). Catalysed by triose/dihydroxyacetone kinase / FAD-AMP lyase (cyclizing): BCG9842_B4294.
3. Glycerone phosphate <=> D-Fructose 1,6-bisphosphate. D-Fructose 1,6-bisphosphate <=> Glycerone phosphate + D-Glyceraldehyde 3-phosphate (R01068, EC 4.1.2.13). Catalysed by fructose-bisphosphate aldolase, class II: fba2 (BCG9842_B5494).
4. D-Fructose 1,6-bisphosphate => D-Fructose 6-phosphate. D-Fructose 1,6-bisphosphate + H2O <=> D-Fructose 6-phosphate + Orthophosphate (R00762, EC 3.1.3.11). Catalysed by fructose-1,6-bisphosphatase II: fbp2 (BCG9842_B5496), fbp1 (BCG9842_B0134).

Serine biosynthesis, glycerate-3P => serine (module M00020, partly present):
1. 3-Phospho-D-glycerate => 3-Phosphonooxypyruvate. 3-Phospho-D-glycerate + NAD+ <=> 3-Phosphonooxypyruvate + NADH + H+ (R01513, EC 1.1.1.95). Catalysed by D-3-phosphoglycerate dehydrogenase / 2-oxoglutarate reductase: BCG9842_B1989.
2. 3-Phosphonooxypyruvate => O-Phospho-L-serine. O-Phospho-L-serine + 2-Oxoglutarate <=> 3-Phosphonooxypyruvate + L-Glutamate (R04173, EC 2.6.1.52). Catalysed by phosphoserine aminotransferase: serC (BCG9842_B1988).
3. O-Phospho-L-serine => L-Serine. Reaction R00582. No gene is listed for this step.

Further reactions:
  Glycine => L-Serine. 5,10-Methylenetetrahydrofolate + Glycine + H2O <=> Tetrahydrofolate + L-Serine (R00945, EC 2.1.2.1). Catalysed by glycine hydroxymethyltransferase: glyA (BCG9842_B5513).
  2-Phospho-D-glycerate <=> Phosphoenolpyruvate. 2-Phospho-D-glycerate <=> Phosphoenolpyruvate + H2O (R00658, EC 4.2.1.11). Catalysed by enolase 1/2/3: eno (BCG9842_B5703).
  Oxaloacetate => (S)-Malate. (S)-Malate + NAD+ <=> Oxaloacetate + NADH + H+ (R00342, EC 1.1.1.37). Catalysed by malate dehydrogenase: mdh (BCG9842_B0536).
  Acetate <=> Acetyl phosphate. ATP + Acetate <=> ADP + Acetyl phosphate (R00315, EC 2.7.2.1). Catalysed by acetate kinase: ackA (BCG9842_B0489).
  Acetyl phosphate <=> Acetyl-CoA. Acetyl-CoA + Orthophosphate <=> CoA + Acetyl phosphate (R00230, EC 2.3.1.8). Catalysed by phosphate acetyltransferase: pta (BCG9842_B5441).
  Acetate <=> Acetyl-CoA. ATP + Acetate + CoA <=> AMP + Diphosphate + Acetyl-CoA (R00235, EC 6.2.1.1). Catalysed by acetyl-CoA synthetase: BCG9842_B0481, acsA (BCG9842_B0464), BCG9842_B2806.
  (2R)-3-Sulfolactate => 3-Sulfopyruvate. (2R)-3-Sulfolactate + NAD+ <=> 3-Sulfopyruvate + NADH + H+ (R07136, EC 1.1.1.37). Catalysed by malate dehydrogenase: mdh.
  D-Fructose 6-phosphate => D-Fructose 1,6-bisphosphate. ATP + D-Fructose 6-phosphate <=> ADP + D-Fructose 1,6-bisphosphate (R00756, EC 2.7.1.11). Catalysed by 6-phosphofructokinase 1: pfkA (BCG9842_B0528).
  L-Serine => 5,10-Methylenetetrahydromethanopterin. L-Serine + 5,6,7,8-Tetrahydromethanopterin <=> 5,10-Methylenetetrahydromethanopterin + Glycine + H2O (R09099, EC 2.1.2.1). Catalysed by glycine hydroxymethyltransferase: glyA.
  2-Phospho-D-glycerate <=> 3-Phospho-D-glycerate (R01518, EC 5.4.2.11, 5.4.2.12). Catalysed by 2,3-bisphosphoglycerate-dependent phosphoglycerate mutase: gpm (BCG9842_B2893), BCG9842_B3241, BCG9842_B3581, BCG9842_B0126, BCG9842_B1453; 2,3-bisphosphoglycerate-independent phosphoglycerate mutase: gpmI (BCG9842_B5702).
  Formate => CO2. Formate + NAD+ <=> H+ + CO2 + NADH (R00519, EC 1.17.1.9). Catalysed by formate dehydrogenase major subunit: BCG9842_B4710, BCG9842_B1636.
  S-(Hydroxymethyl)glutathione => S-Formylglutathione. S-(Hydroxymethyl)glutathione + NAD+ <=> S-Formylglutathione + NADH + H+ (R06983, EC 1.1.1.284). Catalysed by S-(hydroxymethyl)glutathione dehydrogenase / alcohol dehydrogenase: BCG9842_B2124.
